1747.94 (emmamglass/Bacterial_Pathogens_GENRE_Database): Methane metabolism
Organism: Cutibacterium acnes
6 reactions and 9 genes.
The model file names no subsystems; reactions are grouped by the subsystem or pathway that their identifiers have in BiGG, VMH, KEGG or MetaCyc, so a group may be only a fragment of its pathway.
Gene identifiers with a prefix, such as pad:TIIST44_02895, appear to be sequence matches in KEGG and can belong to other species.

1. Fructose-Bisphosphate Aldolase, Putative (rxn31335_c), EC 4.1.2.13
   Glycerone-phosphate + Glyceraldehyde3-phosphate ⇌ D-fructose-1,6-bisphosphate  (cytosol)
   Genes: pad:TIIST44_02895 or pad:TIIST44_02835

2. Phosphofructokinase (rxn34257_c), EC 2.7.1.11
   ATP + D-fructose-6-phosphate ⇌ ADP + H+ + D-fructose-1,6-bisphosphate  (cytosol)
   Genes: cacn:RN83_00880 or pad:TIIST44_05370 or pad:TIIST44_04140

3. (2S)-Lactyl-2-Diphospho-5'-Guanosine:7,8-Didemethyl-8-Hydroxy-5-Deazariboflavin Lactylphosphotransferase (rxn16235_c), EC 2.7.8.28
   7,8-didemethyl-8-hydroxy-5-deazariboflavin + lactyl-(2)-diphospho-(5')-guanosine → 10-[(2S,3S,4R)-5-{[(1S)-1-carboxylatoethyl phosphonato]oxy}-2,3,4-trihydroxypentyl]-8-hydroxy- 2,4-dioxo-2H,3H,4H,10H-pyrimido[4,5-b]quinolin-3-ide + H+ + GMP  (cytosol)
   Genes: iva:Isova_2671

4. Coenzyme B:coenzyme M:methanophenazine oxidoreductase (rxn03126_c), EC 1.8.98.1
   CoM-S-S-CoB + Dihydromethanophenazine ⇌ HTP + Methanophenazine + CoM  (cytosol)
   Genes: mhaz:BHR79_08975

5. Formate dehydrogenase (NADP+) (rxn33750_c), EC 1.17.1.10, 1.2.1.43
   NADP + Formate → NADPH + CO2  (cytosol)
   Genes: aaci:ASQ49_02230

6. 5,10-methylenetetrahydromethanopterin:glycine hydroxymethyltransferase (rxn15964_c), EC 2.1.2.-, 2.1.2.1
   H4MPT + L-Serine ⇌ 5,10-Methylenetetrahydromethanopterin + H2O + Glycine  (cytosol)
   Genes: pad:TIIST44_06560